One subsystem of . (ModelSEED/MicrobiomeNotebooks), a genome-scale metabolic model of Clostridiales bacterium: 61 reactions and 56 genes.
The model file names no subsystems; reactions are grouped by the subsystem or pathway that their identifiers have in BiGG, VMH, KEGG or MetaCyc, so a group may be only a fragment of its pathway.

1. XTP pyrophosphohydrolase, EC 3.6.1.-, 3.6.1.19, 3.6.1.66
   H2O + XTP → PPi + 2 H+ + XMP  (cytosol)
   Genes: HJBCNJ_00380

2. Xanthosine-5'-phosphate:L-glutamine amido-ligase (AMP-forming), EC 6.3.5.2
   H2O + ATP + L-Glutamine + XMP → PPi + AMP + L-Glutamate + 3 H+ + GMP  (cytosol)
   Genes: HJBCNJ_09465 or HJBCNJ_09465

3. Guanosine 5'-monophosphate phosphohydrolase, EC 3.1.3.5
   H2O + GMP → Phosphate + Guanosine  (cytosol)
   Genes: HJBCNJ_15315 or HJBCNJ_20785

4. guanosine:phosphate alpha-D-ribosyltransferase, EC 2.4.2.1, 2.4.2.15
   Phosphate + Guanosine ⇌ Guanine + Ribose 1-phosphate  (cytosol)
   Genes: HJBCNJ_14215 or HJBCNJ_14925

5. GMP:diphosphate 5-phospho-alpha-D-ribosyltransferase, EC 2.4.2.22, 2.4.2.7, 2.4.2.8
   PRPP + Guanine → PPi + H+ + GMP  (cytosol)
   Genes: HJBCNJ_06850

6. ATP:GMP phosphotransferase, EC 2.7.4.8
   ATP + H+ + GMP ⇌ ADP + GDP  (cytosol)
   Genes: HJBCNJ_11990

7. Deoxyguanosine:orthophosphate ribosyltransferase, EC 2.4.2.1, 2.4.2.4
   Phosphate + Deoxyguanosine ⇌ Guanine + deoxyribose-1-phosphate  (cytosol)
   Genes: HJBCNJ_14215 or HJBCNJ_14925

8. Guanine aminohydrolase, EC 3.5.4.3
   H2O + H+ + Guanine → NH3 + XAN  (cytosol)
   Genes: HJBCNJ_07585 or HJBCNJ_17135 or HJBCNJ_18275 or HJBCNJ_18325

9. hypoxanthine:NAD+ oxidoreductase, EC 1.17.1.4
   H2O + NAD + HYXN ⇌ NADH + H+ + XAN  (cytosol)
   Genes: (HJBCNJ_13405 or HJBCNJ_17070 or HJBCNJ_17075 or HJBCNJ_17080) and HJBCNJ_13410 and (HJBCNJ_13305 or HJBCNJ_17070 or HJBCNJ_17075 or HJBCNJ_17080)

10. xanthine:NAD+ oxidoreductase, EC 1.1.1.204, 1.17.1.4
   H2O + NAD + XAN → NADH + H+ + Urate  (cytosol)
   Genes: (HJBCNJ_13405 or HJBCNJ_17070 or HJBCNJ_17075 or HJBCNJ_17080) and HJBCNJ_13410 and (HJBCNJ_13305 or HJBCNJ_17070 or HJBCNJ_17075 or HJBCNJ_17080)

11. XMP:pyrophosphate phosphoribosyltransferase, EC 2.4.2.22, 2.4.2.8
   PRPP + XAN → PPi + H+ + XMP  (cytosol)
   Genes: HJBCNJ_13440 or HJBCNJ_19935 or HJBCNJ_19940

12. Xanthosine 5'-phosphate phosphohydrolase, EC 3.1.3.5
   H2O + XMP → Phosphate + Xanthosine  (cytosol)
   Genes: HJBCNJ_15315 or HJBCNJ_20785

13. Xanthosine:orthophosphate ribosyltransferase, EC 2.4.2.-, 2.4.2.1
   Phosphate + Xanthosine ⇌ XAN + Ribose 1-phosphate  (cytosol)
   Genes: HJBCNJ_14215 or HJBCNJ_14925

14. inosine:phosphate alpha-D-ribosyltransferase, EC 2.4.2.1, 2.4.2.15
   Phosphate + Inosine ⇌ HYXN + Ribose 1-phosphate  (cytosol)
   Genes: HJBCNJ_14215 or HJBCNJ_14925

15. IMP:diphosphate phospho-D-ribosyltransferase, EC 2.4.2.8
   PRPP + HYXN → PPi + H+ + IMP  (cytosol)
   Genes: HJBCNJ_06850

16. IMP:L-aspartate ligase (GDP-forming), EC 6.3.4.4
   GTP + L-Aspartate + IMP → Phosphate + GDP + 2 H+ + Adenylosuccinate  (cytosol)
   Genes: HJBCNJ_07925

17. N6-(1,2-dicarboxyethyl)AMP AMP-lyase (fumarate-forming), EC 4.3.2.2
   Adenylosuccinate ⇌ AMP + Fumarate  (cytosol)
   Genes: HJBCNJ_12100 or HJBCNJ_12100

18. 1-(5'-Phosphoribosyl)-5-amino-4-(N-succinocarboxamide)-imidazole AMP-lyase, EC 4.3.2.2
   SAICAR ⇌ H+ + Fumarate + AICAR  (cytosol)
   Genes: HJBCNJ_12100

19. 10-Formyltetrahydrofolate:5'-phosphoribosyl-5-amino-4-imidazolecarboxamide formyltransferase, EC 2.1.2.3
   10-Formyltetrahydrofolate + AICAR ⇌ Tetrahydrofolate + FAICAR  (cytosol)
   Genes: HJBCNJ_11260

20. 10-Formyltetrahydrofolate:5'-phosphoribosylglycinamide formyltransferase, EC 2.1.2.2
   10-Formyltetrahydrofolate + GAR ⇌ H+ + Tetrahydrofolate + N-Formyl-GAR  (cytosol)
   Genes: HJBCNJ_08430 or HJBCNJ_11240

21. 5'-Phosphoribosylformylglycinamide:L-glutamine amido-ligase (ADP-forming), EC 6.3.5.3
   H2O + ATP + L-Glutamine + N-Formyl-GAR → ADP + Phosphate + L-Glutamate + H+ + 5'-Phosphoribosylformylglycinamidine  (cytosol)
   Genes: HJBCNJ_14495 and HJBCNJ_14495

22. 2-(Formamido)-N1-(5-phosphoribosyl)acetamidine cyclo-ligase (ADP-forming), EC 6.3.3.1
   ATP + 5'-Phosphoribosylformylglycinamidine → ADP + Phosphate + H+ + AIR  (cytosol)
   Genes: HJBCNJ_01480

23. IMP 1,2-hydrolase (decyclizing), EC 2.1.2.3, 3.5.4.10
   H2O + IMP ⇌ FAICAR  (cytosol)
   Genes: HJBCNJ_11255

24. Inosine 5'-monophosphate phosphohydrolase, EC 3.1.3.5, 3.1.3.99
   H2O + IMP → Phosphate + Inosine  (cytosol)
   Genes: HJBCNJ_15315 or HJBCNJ_20785

25. IMP:NAD+ oxidoreductase, EC 1.1.1.205
   H2O + NAD + IMP ⇌ NADH + H+ + XMP  (cytosol)
   Genes: HJBCNJ_20880 or HJBCNJ_20885

26. Deoxyinosine:orthophosphate ribosyltransferase, EC 2.4.2.1, 2.4.2.4
   Phosphate + Deoxyinosine ⇌ HYXN + deoxyribose-1-phosphate  (cytosol)
   Genes: HJBCNJ_14215 or HJBCNJ_14925

27. Deoxyadenosine:orthophosphate ribosyltransferase, EC 2.4.2.1
   Phosphate + Deoxyadenosine ⇌ Adenine + deoxyribose-1-phosphate  (cytosol)
   Genes: HJBCNJ_14215 or HJBCNJ_14925

28. Adenosine:phosphate alpha-D-ribosyltransferase, EC 2.4.2.1
   Phosphate + Adenosine ⇌ Adenine + Ribose 1-phosphate  (cytosol)
   Genes: HJBCNJ_14215 or HJBCNJ_14925

29. ATP:adenylylsulfate 3'-phosphotransferase, EC 2.7.1.25
   ATP + APS → ADP + 3-phosphoadenylylsulfate + H+  (cytosol)
   Genes: HJBCNJ_01310

30. guanosine-3',5'-bis(diphosphate) 3'-diphosphohydrolase, EC 3.1.7.2
   H2O + Guanosine 3',5'-bis(diphosphate) → PPi + GDP  (cytosol)
   Genes: HJBCNJ_04435

31. Inosine 5'-triphosphate pyrophosphohydrolase, EC 3.6.1.-, 3.6.1.19, 3.6.1.8
   H2O + ITP → PPi + 2 H+ + IMP  (cytosol)
   Genes: HJBCNJ_00380

32. ATP:AMP phosphotransferase, EC 2.7.4.3
   ATP + AMP + H+ ⇌ 2 ADP  (cytosol)
   Genes: HJBCNJ_03765 or HJBCNJ_14625

33. 2'-Deoxyguanosine 5'-triphosphate:oxydized-thioredoxin 2'-oxidoreductase, EC 1.17.4.2
   GTP + trdrd → H2O + dGTP + trdox  (cytosol)
   Genes: HJBCNJ_05305 or HJBCNJ_09255

34. dGTP:pyruvate 2-O-phosphotransferase, EC 2.7.1.40
   Pyruvate + dGTP ⇌ Phosphoenolpyruvate + H+ + dGDP  (cytosol)
   Genes: HJBCNJ_03425

35. dATP:pyruvate 2-O-phosphotransferase, EC 2.7.1.40
   Pyruvate + dATP ⇌ Phosphoenolpyruvate + H+ + dADP  (cytosol)
   Genes: HJBCNJ_03425

36. ATP:dAMP phosphotransferase, EC 2.7.4.11, 2.7.4.3
   ATP + H+ + dAMP ⇌ ADP + dADP  (cytosol)
   Genes: HJBCNJ_03765 or HJBCNJ_14625

37. ATP:(d)GMP phosphotransferase, EC 2.7.4.12, 2.7.4.8
   ATP + H+ + dGMP ⇌ ADP + dGDP  (cytosol)
   Genes: HJBCNJ_11990

38. dGTP triphosphohydrolase, EC 3.1.5.1
   H2O + dGTP ⇌ Deoxyguanosine + Triphosphate  (cytosol)
   Genes: HJBCNJ_01025

39. 2'-Deoxyguanosine 5'-triphosphate diphosphohydrolase, EC 3.6.1.-, 3.6.1.19
   H2O + dGTP → PPi + 2 H+ + dGMP  (cytosol)
   Genes: HJBCNJ_14910

40. 2'-Deoxyguanosine 5'-monophosphate phosphohydrolase, EC 3.1.3.5
   H2O + dGMP → Phosphate + Deoxyguanosine  (cytosol)
   Genes: HJBCNJ_15315 or HJBCNJ_20785

41. 5-phosphoribosylamine:diphosphate phospho-alpha-D-ribosyltransferase (glutamate-amidating), EC 2.4.2.14
   H2O + L-Glutamine + PRPP → PPi + L-Glutamate + H+ + 5-Phosphoribosylamine  (cytosol)
   Genes: HJBCNJ_11295 or HJBCNJ_21265

42. 5-Phospho-D-ribosylamine:glycine ligase (ADP-forming), EC 6.3.4.13
   ATP + Glycine + 5-Phosphoribosylamine → ADP + Phosphate + H+ + GAR  (cytosol)
   Genes: HJBCNJ_11270

43. Adenosine 5'-monophosphate phosphohydrolase, EC 3.1.3.5
   H2O + AMP → Phosphate + Adenosine  (cytosol)
   Genes: HJBCNJ_15315 or HJBCNJ_20785

44. 5-carboxyamino-1-(5-phospho-D-ribosyl)imidazole carboxymutase, EC 5.4.99.18
   5-phosphoribosyl-5-carboxyaminoimidazole ⇌ 5'-Phosphoribosyl-4-carboxy-5-aminoimidazole  (cytosol)
   Genes: HJBCNJ_11285

45. 1-(5-Phosphoribosyl)-5-amino-4-carboxyimidazole:L-aspartate ligase (ADP-forming), EC 6.3.2.6
   ATP + L-Aspartate + 5'-Phosphoribosyl-4-carboxy-5-aminoimidazole → ADP + Phosphate + H+ + SAICAR  (cytosol)
   Genes: HJBCNJ_11290

46. ADPribose ribophosphohydrolase, EC 3.6.1.-, 3.6.1.13, 3.6.1.21
   H2O + ADPribose → AMP + 2 H+ + ribose-5-phosphate  (cytosol)
   Genes: HJBCNJ_23120

47. GTP:pyruvate 2-O-phosphotransferase, EC 2.7.1.40
   Pyruvate + GTP → GDP + Phosphoenolpyruvate + H+  (cytosol)
   Genes: HJBCNJ_03425

48. ATP:GTP 3'-diphosphotransferase, EC 2.7.6.5
   ATP + GTP → AMP + 2 H+ + Guanosine 5'-triphosphate,3'-diphosphate  (cytosol)
   Genes: HJBCNJ_04440 or HJBCNJ_04435

49. 2',3'-Cyclic AMP 3'-nucleotidohydrolase, EC 3.1.4.16
   H2O + 2',3'-Cyclic AMP → H+ + 3'-AMP  (cytosol)
   Genes: HJBCNJ_04795 or HJBCNJ_07300 or HJBCNJ_11065 or HJBCNJ_11120

50. 2',3'-Cyclic GMP 3'-nucleotidohydrolase, EC 3.1.4.16
   H2O + 2',3'-Cyclic GMP → H+ + Gp  (cytosol)
   Genes: HJBCNJ_04795 or HJBCNJ_07300 or HJBCNJ_11065 or HJBCNJ_11120

51. GTP phosphohydrolase (vesicle-releasing), EC 3.6.1.15, 3.6.1.5, 3.6.5.1
   H2O + GTP → Phosphate + GDP + H+  (cytosol)
   Genes: HJBCNJ_18245 and HJBCNJ_12170

52. GTP diphosphohydrolase (diphosphate-forming), EC 3.6.1.19, 3.6.1.8
   H2O + GTP → PPi + 2 H+ + GMP  (cytosol)
   Genes: HJBCNJ_14910

53. 2'-Deoxyguanosine 5'-diphosphate:oxidized-thioredoxin 2'-oxidoreductase, EC 1.17.4.1
   GDP + trdrd → H2O + dGDP + trdox  (cytosol)
   Genes: HJBCNJ_10755 or HJBCNJ_12540

54. ATP:carbamate phosphotransferase, EC 2.7.2.2
   ATP + CO2 + NH3 ⇌ ADP + 2 H+ + Carbamoylphosphate  (cytosol)
   Genes: HJBCNJ_17050

55. ATP diphosphohydrolase (diphosphate-forming), EC 3.6.1.8
   H2O + ATP → PPi + AMP + 2 H+  (cytosol)
   Genes: HJBCNJ_14910

56. 2'-Deoxyinosine-5'-triphosphate pyrophosphohydrolase, EC 3.6.1.-, 3.6.1.19
   H2O + dITP → PPi + 2 H+ + dIMP  (cytosol)
   Genes: HJBCNJ_00380

57. 2'-Deoxyadenosine 5'-triphosphate:oxydized-thioredoxin 2'-oxidoreductase, EC 1.17.4.2
   ATP + trdrd → H2O + dATP + trdox  (cytosol)
   Genes: HJBCNJ_05305 or HJBCNJ_09255

58. rxn04457
   5-Hydroxy-2-oxo-4-ureido-2,5-dihydro-1H-imidazole-5-carboxylate → CO2 + (R)-Allantoin  (cytosol)

59. ATP hydrolysis, EC 3.6.1.15, 3.6.1.3, 3.6.1.5
   ATP + H2O → ADP + Phosphate + H+  (cytosol)

60. 2'-Deoxyadenosine 5'-monophosphate phosphohydrolase, EC 3.1.3.5
   H2O + dAMP → Phosphate + Deoxyadenosine  (cytosol)
   Genes: HJBCNJ_15315 or HJBCNJ_20785

61. ATP:deoxyadenosine 5'-phosphotransferase, EC 2.7.1.76
   ATP + Deoxyadenosine → ADP + H+ + dAMP  (cytosol)

Subsystem: Purine metabolism